Model Exported from COBRA Toolbox (pauljensen/tigerpy): Fatty acid biosynthesis
Organism: an organism or community that the file does not name
36 reactions and 13 genes.
The model file names no subsystems; reactions are grouped by the subsystem or pathway that their identifiers have in BiGG, VMH, KEGG or MetaCyc, so a group may be only a fragment of its pathway.

- ATP + Acetyl-CoA + H2CO3 => Phosphate + H+ + ADP + Malonyl-CoA in the cytosol. Acetyl-CoA:carbon-dioxide ligase (ADP-forming) (EC 6.4.1.2), encoded by SMU_1734 and SMU_1735 and SMU_1736 and SMU_1738.
- Malonyl-CoA + Acyl-carrier protein => CoA + Malonyl-acyl-carrierprotein- in the cytosol. malonyl-ACP:[acyl-carrier-protein] transferase (EC 2.3.1.39), encoded by SMU_1741 or SMU_1344c.
- H+ + Octanoyl-ACP + Malonyl-acyl-carrierprotein- => CO2 + 3-oxodecanoyl-acp + Acyl-carrier protein in the cytosol. Octanoyl-[acyl-carrier protein]:malonyl-[acyl-carrier-protein] (EC 2.3.1.179), encoded by SMU_1739.
- H+ + NADPH + 3-oxodecanoyl-acp => NADP + (R)-3-Hydroxydecanoyl-[acyl-carrier protein] in the cytosol. (3R)-3-Hydroxydecanoyl-[acyl-carrier-protein]:NADP+ oxidoreductase (EC 1.1.1.100), encoded by SMU_1740.
- (R)-3-Hydroxydecanoyl-[acyl-carrier protein] => H2O + (2E)-Decenoyl-[acp] in the cytosol. (3R)-3-Hydroxybutanoyl-[acyl-carrier-protein] hydro-lyase (EC 4.2.1.59), encoded by SMU_1737.
- (2E)-Decenoyl-[acp] <=> cis-3-Decenoyl-[acyl-carrier protein] in the cytosol. decenoyl-[acyl-carrier-protein] delta2-trans-delta3-cis-isomerase (EC 5.3.3.14), encoded by SMU_1746c.
- H+ + NADH + (2E)-Decenoyl-[acp] => NAD + Decanoyl-ACP in the cytosol. Decanoyl-[acyl-carrier protein]:malonyl-CoA (EC 1.3.1.9), encoded by SMU_1742c.
- H+ + Malonyl-acyl-carrierprotein- + Decanoyl-ACP => CO2 + 3-oxododecanoyl-acp + Acyl-carrier protein in the cytosol. Decanoyl-[acyl-carrier protein]:malonyl-[acyl-carrier-protein] (EC 2.3.1.179), encoded by SMU_1739.
- H+ + NADPH + 3-oxododecanoyl-acp => NADP + D-3-Hydroxydodecanoyl-[acp] in the cytosol. (3R)-3-Hydroxydodecanoyl-[acyl-carrier-protein]:NADP+ oxidoreductase (EC 1.1.1.100), encoded by SMU_1740.
- D-3-Hydroxydodecanoyl-[acp] => H2O + (2E)-Dodecenoyl-[acp] in the cytosol. (3R)-3-Hydroxybutanoyl-[acyl-carrier-protein] hydro-lyase (EC 4.2.1.59), encoded by SMU_1737.
- H+ + NADH + (2E)-Dodecenoyl-[acp] => NAD + Dodecanoyl-ACP in the cytosol. Dodecanoyl-[acyl-carrier protein]:malonyl-CoA (EC 1.3.1.9), encoded by SMU_1742c.
- H+ + Malonyl-acyl-carrierprotein- + Dodecanoyl-ACP => CO2 + 3-oxotetradecanoyl-acp + Acyl-carrier protein in the cytosol. dodecanoyl-[acyl-carrier-protein]:malonyl-[acyl-carrier-protein] (EC 2.3.1.179), encoded by SMU_1739.
- H+ + NADPH + 3-oxotetradecanoyl-acp => NADP + (3R)-3-Hydroxytetradecanoyl-[acyl-carrier protein] in the cytosol. (3R)-3-Hydroxytetradecanoyl-[acyl-carrier-protein]:NADP+ (EC 1.1.1.100), encoded by SMU_1740.
- (3R)-3-Hydroxytetradecanoyl-[acyl-carrier protein] => H2O + (2E)-Tetradecenoyl-[acp] in the cytosol. (3R)-3-Hydroxypalmitoyl-[acyl-carrier-protein] hydro-lyase (EC 4.2.1.59), encoded by SMU_1737.
- H+ + NADH + (2E)-Tetradecenoyl-[acp] => NAD + Myristoyl-ACP in the cytosol. Tetradecanoyl-[acyl-carrier protein]:malonyl-CoA (EC 1.3.1.9), encoded by SMU_1742c.
- H+ + Malonyl-acyl-carrierprotein- + Myristoyl-ACP => CO2 + 3-oxohexadecanoyl-acp + Acyl-carrier protein in the cytosol. Tetradecanoyl-[acyl-carrier protein]:malonyl-[acyl-carrier-protein] (EC 2.3.1.179), encoded by SMU_1739.
- H+ + NADPH + 3-oxohexadecanoyl-acp => NADP + R-3-hydroxypalmitoyl-acyl-carrierprotein- in the cytosol. (3R)-3-Hydroxypalmitoyl-[acyl-carrier-protein]:NADP+ oxidoreductase (EC 1.1.1.100), encoded by SMU_1740.
- R-3-hydroxypalmitoyl-acyl-carrierprotein- => H2O + (2E)-Hexadecenoyl-[acp] in the cytosol. (3R)-3-Hydroxypalmitoyl-[acyl-carrier-protein] hydro-lyase (EC 4.2.1.59), encoded by SMU_1737.
- H+ + NADH + (2E)-Hexadecenoyl-[acp] => NAD + hexadecanoyl-acp in the cytosol. Hexadecanoyl-[acyl-carrier protein]:malonyl-CoA (EC 1.3.1.9), encoded by SMU_1742c.
- H+ + Malonyl-acyl-carrierprotein- + hexadecanoyl-acp => CO2 + 3-Oxostearoyl-[acp] + Acyl-carrier protein in the cytosol. 3oxoacyl-acp synthase (c18:0) (EC 2.3.1.179), encoded by SMU_1739.
- H+ + NADPH + 3-Oxostearoyl-[acp] => NADP + 3-Hydroxystearoyl-[acp] in the cytosol. 3oxoacyl-acp reductase (c18:0) (EC 1.1.1.100), encoded by SMU_1740.
- 3-Hydroxystearoyl-[acp] => H2O + (2E)-Octadecenoyl-[acp] in the cytosol. 3hydroxyacyl-acp dehydratase (c18:0) (EC 4.2.1.59), encoded by SMU_1737.
- H+ + NADH + (2E)-Octadecenoyl-[acp] => NAD + Stearoyl-[acyl-carrier protein] in the cytosol. Octadecanoyl-[acp]:NAD+ trans-2-oxidoreductase (EC 1.3.1.9), encoded by SMU_1742c.
- H2O + Dodecanoyl-ACP => H+ + Acyl-carrier protein + Dodecanoate in the cytosol. Dodecanoyl-[acyl-carrier-protein] hydrolase (EC 3.1.2.21), encoded by SMU_1417c.
- H+ + Malonyl-acyl-carrierprotein- + Butyryl-ACP => CO2 + 3-Oxohexanoyl-[acp] + Acyl-carrier protein in the cytosol. butyryl-[acyl-carrier protein]:malonyl-[acyl-carrier-protein] (EC 2.3.1.179), encoded by SMU_1739.
- H+ + NADPH + 3-Oxohexanoyl-[acp] => NADP + D-3-Hydroxyhexanoyl-[acp] in the cytosol. (3R)-3-Hydroxyhexanoyl-[acyl-carrier-protein]:NADP+ oxidoreductase (EC 1.1.1.100), encoded by SMU_1740.
- D-3-Hydroxyhexanoyl-[acp] => H2O + (2E)-Hexenoyl-[acp] in the cytosol. (3R)-3-Hydroxybutanoyl-[acyl-carrier-protein] hydro-lyase (EC 4.2.1.59), encoded by SMU_1737.
- H+ + NADH + (2E)-Hexenoyl-[acp] => NAD + Hexanoyl-ACP in the cytosol. Hexanoyl-[acyl-carrier protein]:malonyl-CoA (EC 1.3.1.9), encoded by SMU_1742c.
- H+ + Malonyl-acyl-carrierprotein- + Hexanoyl-ACP => CO2 + 3-oxooctanoyl-acp + Acyl-carrier protein in the cytosol. hexanoyl-[acyl-carrier protein]:malonyl-[acyl-carrier-protein] (EC 2.3.1.179), encoded by SMU_1739.
- H+ + NADPH + 3-oxooctanoyl-acp => NADP + (R)-3-Hydroxyoctanoyl-[acyl-carrier protein] in the cytosol. (3R)-3-Hydroxyoctanoyl-[acyl-carrier-protein]:NADP+ oxidoreductase (EC 1.1.1.100), encoded by SMU_1740.
- (R)-3-Hydroxyoctanoyl-[acyl-carrier protein] => H2O + (2E)-Octenoyl-[acp] in the cytosol. (3R)-3-Hydroxybutanoyl-[acyl-carrier-protein] hydro-lyase (EC 4.2.1.59), encoded by SMU_1737.
- H+ + NADH + (2E)-Octenoyl-[acp] => NAD + Octanoyl-ACP in the cytosol. Octanoyl-[acyl-carrier protein]:malonyl-CoA (EC 1.3.1.9), encoded by SMU_1742c.
- H+ + Acetyl-CoA + Malonyl-acyl-carrierprotein- => CoA + CO2 + Acetoacetyl-ACP in the cytosol. acetyl-CoA:malonyl-[acyl-carrier protein] C-acetyltransferase (decarboxylating) (EC 2.3.1.180), encoded by SMU_1744.
- H+ + NADPH + Acetoacetyl-ACP => NADP + (R)-3-Hydroxybutanoyl-[acyl-carrier protein] in the cytosol. (3R)-3-Hydroxybutanoyl-[acyl-carrier protein]:NADP+ oxidoreductase (EC 1.1.1.100), encoded by SMU_1740.
- (R)-3-Hydroxybutanoyl-[acyl-carrier protein] => H2O + But-2-enoyl-[acyl-carrier protein] in the cytosol. (3R)-3-Hydroxybutanoyl-[acyl-carrier-protein] hydro-lyase (EC 4.2.1.59), encoded by SMU_1737.
- H+ + NADH + But-2-enoyl-[acyl-carrier protein] => NAD + Butyryl-ACP in the cytosol. Butyryl-[acyl-carrier protein]:malonyl-CoA (EC 1.3.1.9), encoded by SMU_1742c.

Genes: SMU_1734, SMU_1735, SMU_1736, SMU_1738, SMU_1740, SMU_1739, SMU_1741, SMU_1344c, SMU_1417c, SMU_1746c, SMU_1744, SMU_1737, SMU_1742c